Cardiolipin Biosynthesis CL(i-12:0/a-13:0/i-19:0/i-19:0) (SMP0049691, PW050599)

Organism: Homo sapiens
Category: Disease

Description
Cardiolipin (CL) is an important component of the inner mitochondrial membrane where it constitutes about 20% of the total lipid composition. It is essential for the optimal function of numerous enzymes that are involved in mitochondrial energy metabolism. (Wikipedia) Cardiolipin biosynthesis occurs mainly in the mitochondria, but there also exists an alternative synthesis route for CDP-diacylglycerol that takes place in the endoplasmic reticulum. This second route may supplement this pathway. All membrane-localized enzymes are coloured dark green in the image. First, dihydroxyacetone phosphate (or glycerone phosphate) from glycolysis is used by the cytosolic enzyme glycerol-3-phosphate dehydrogenase [NAD(+)] to synthesize sn-glycerol 3-phosphate. Second, the mitochondrial outer membrane enzyme glycerol-3-phosphate acyltransferase esterifies an acyl-group to the sn-1 position of sn-glycerol 3-phosphate to form 1-acyl-sn-glycerol 3-phosphate (lysophosphatidic acid or LPA). Third, the enzyme 1-acyl-sn-glycerol-3-phosphate acyltransferase converts LPA into phosphatidic acid (PA or 1,2-diacyl-sn-glycerol 3-phosphate) by esterifying an acyl-group to the sn-2 position of the glycerol backbone. PA is then transferred to the inner mitochondrial membrane to continue cardiolipin synthesis. Fourth, magnesium-dependent phosphatidate cytidylyltransferase catalyzes the conversion of PA into CDP-diacylglycerol. Fifth, CDP-diacylglycerol--glycerol-3-phosphate 3-phosphatidyltransferase synthesizes phosphatidylglycerophosphate (PGP). Sixth, phosphatidylglycerophosphatase and protein-tyrosine phosphatase dephosphorylates PGP to form phosphatidylglycerol (PG). Last, cardiolipin synthase catalyzes the synthesis of cardiolipin by transferring a phosphatidyl group from a second CDP-diacylglycerol to PG. It requires a divalent metal cation cofactor. Newly synthesized cardiolipins undergo remodeling, a process carried out by the enzyme tafazzin. A mutated tafazzin gene disrupts this post-synthetic remodeling and causes Barth syndrome (BTHS), an X-linked human disease (PMID: 16973164). BTHS patients seem to lack acyl specificity and consequently, many potential cardiolipin species can exist (PMID: 16226238).

Steps
1. NADH + Dihydroxyacetone phosphate + Hydrogen Ion => NAD + Glycerol 3-phosphate; catalysed by Glycerol-3-phosphate dehydrogenase [NAD(+)], cytoplasmic (GPD1)
2. Isododecanoyl-CoA + Glycerol 3-phosphate => Coenzyme A + LPA(i-12:0/0:0); catalysed by Glycerol-3-phosphate acyltransferase 1, mitochondrial (GPAM)
3. LPA(i-12:0/0:0) + Anteisotridecanoyl-CoA => Coenzyme A + PA(i-12:0/a-13:0); catalysed by 1-acyl-sn-glycerol-3-phosphate acyltransferase epsilon (AGPAT5)
4. Cytidine triphosphate + PA(i-12:0/a-13:0) => CDP-DG(i-12:0/a-13:0) + Pyrophosphate; catalysed by Phosphatidate cytidylyltransferase 2 (CDS2); EC 2.7.7.41
5. CDP-DG(i-12:0/a-13:0) + Glycerol 3-phosphate => Cytidine monophosphate + PGP(i-12:0/a-13:0); catalysed by CDP-diacylglycerol--glycerol-3-phosphate 3-phosphatidyltransferase, mitochondrial (PGS1); EC 2.7.8.5
6. Water + PGP(i-12:0/a-13:0) => PG(i-12:0/a-13:0) + Phosphate; catalysed by Phosphatidylglycerophosphatase and protein-tyrosine phosphatase 1 (PTPMT1)
7. CDP-DG(i-19:0/i-19:0) + PG(i-12:0/a-13:0) => CL(i-12:0/a-13:0/i-19:0/i-19:0) + Cytidine monophosphate; catalysed by Cardiolipin synthase (CRLS1)

Linked pathways
Glycolysis via Dihydroxyacetone phosphate

Proteins
Phosphatidate cytidylyltransferase 2 (CDS2, O95674); Cardiolipin synthase (CRLS1, Q9UJA2); CDP-diacylglycerol--glycerol-3-phosphate 3-phosphatidyltransferase, mitochondrial (PGS1, Q32NB8); Glycerol-3-phosphate acyltransferase 1, mitochondrial (GPAM, Q9HCL2); Glycerol-3-phosphate dehydrogenase [NAD(+)], cytoplasmic (GPD1, P21695); Phosphatidylglycerophosphatase and protein-tyrosine phosphatase 1 (PTPMT1, Q8WUK0); 1-acyl-sn-glycerol-3-phosphate acyltransferase epsilon (AGPAT5, Q9NUQ2)

Metabolites
Anteisotridecanoyl-CoA; CDP-DG(i-12:0/a-13:0); CDP-DG(i-19:0/i-19:0); CL(i-12:0/a-13:0/i-19:0/i-19:0); Coenzyme A; Cytidine monophosphate; Cytidine triphosphate; Dihydroxyacetone phosphate; Glycerol 3-phosphate; Hydrogen Ion; Isododecanoyl-CoA; LPA(i-12:0/0:0); NAD; NADH; PA(i-12:0/a-13:0); PG(i-12:0/a-13:0); PGP(i-12:0/a-13:0); Phosphate; Pyrophosphate; Water

References
PMID 16678169, PMID 21173190, PMID 22409430, PMID 18238778, PMID 16460752, PMID 24549054, PMID 7772607, PMID 14702039, PMID 17974005